Cardiolipin Biosynthesis CL(12:0/14:0/15:0/15:0) (SMP0189946, PW191638)

Organism: Homo sapiens
Category: Metabolite Pathway / Metabolic

Description:
Cardiolipin (CL) is an important component of the inner mitochondrial membrane where it constitutes about 20% of the total lipid composition. It is essential for the optimal function of numerous enzymes that are involved in mitochondrial energy metabolism (Wikipedia). Cardiolipin biosynthesis occurs mainly in the mitochondria, but there also exists an alternative synthesis route for CDP-diacylglycerol that takes place in the endoplasmic reticulum. This second route may supplement this pathway. All membrane-localized enzymes are coloured dark green in the image. First, dihydroxyacetone phosphate (or glycerone phosphate) from glycolysis is used by the cytosolic enzyme glycerol-3-phosphate dehydrogenase [NAD(+)] to synthesize sn-glycerol 3-phosphate. Second, the mitochondrial outer membrane enzyme glycerol-3-phosphate acyltransferase esterifies an acyl-group to the sn-1 position of sn-glycerol 3-phosphate to form 1-acyl-sn-glycerol 3-phosphate (lysophosphatidic acid or LPA). Third, the enzyme 1-acyl-sn-glycerol-3-phosphate acyltransferase converts LPA into phosphatidic acid (PA or 1,2-diacyl-sn-glycerol 3-phosphate) by esterifying an acyl-group to the sn-2 position of the glycerol backbone. PA is then transferred to the inner mitochondrial membrane to continue cardiolipin synthesis. Fourth, magnesium-dependent phosphatidate cytidylyltransferase catalyzes the conversion of PA into CDP-diacylglycerol. Fifth, CDP-diacylglycerol--glycerol-3-phosphate 3-phosphatidyltransferase synthesizes phosphatidylglycerophosphate (PGP). Sixth, phosphatidylglycerophosphatase and protein-tyrosine phosphatase dephosphorylates PGP to form phosphatidylglycerol (PG). Last, cardiolipin synthase catalyzes the synthesis of cardiolipin by transferring a phosphatidyl group from a second CDP-diacylglycerol to PG. It requires a divalent metal cation cofactor.

Proteins:
Glycerol-3-phosphate dehydrogenase [NAD(+)], cytoplasmic (GPD1, P21695); 1-Acyl-sn-glycerol-3-phosphate acyltransferase epsilon (AGPAT5, Q9NUQ2); Phosphatidate cytidylyltransferase 2 (CDS2, O95674); CDP-diacylglycerol--glycerol-3-phosphate 3-phosphatidyltransferase, mitochondrial (PGS1, Q32NB8); Phosphatidylglycerophosphatase and protein-tyrosine phosphatase 1 (PTPMT1, Q8WUK0); Cardiolipin synthase (CRLS1, Q9UJA2); Glycerol-3-phosphate acyltransferase

Genes in the diagram:
GPAM

Metabolites:
CDP-DG(12:0/14:0); CDP-DG(15:0/15:0); Coenzyme A; Cytidine monophosphate; Cytidine triphosphate; Dihydroxyacetone phosphate; Glycerol 3-phosphate; Hydrogen Ion; Lauroyl-CoA; LysoPA(12:0/0:0); NAD; NADH; PA(12:0/14:0); PG(16:0/16:0); PGP(12:0/14:0); Phosphate; Pyrophosphate; Tetradecanoyl-CoA ; Water

Reactions among these elements:
1. Dihydroxyacetone phosphate + NADH => Glycerol 3-phosphate + NAD; catalyst: Glycerol-3-phosphate dehydrogenase [NAD(+)], cytoplasmic (GPD1)
2. Lauroyl-CoA + Glycerol 3-phosphate => Coenzyme A + LysoPA(12:0/0:0); catalyst: Glycerol-3-phosphate acyltransferase (GPAM), glycerol-3-phosphate acyltransferase

References:
PMID 16678169, PMID 21173190, PMID 22409430, PMID 16460752, PMID 24549054, PMID 7772607, PMID 14702039, PMID 17974005